Pantothenate and CoA biosynthesis - Agrobacterium sp. CGMCC 11546
KEGG pathway agrc00770
Organism: Agrobacterium sp. CGMCC 11546 (Prokaryotes > Bacteria > Alphaproteobacteria > Agrobacterium)
The steps and any description are KEGG's general ones. This genome's genes are matched to them by orthology.
Only part of this genome's gene assignments is listed here.
Class: Metabolism > Metabolism of cofactors and vitamins

## Coenzyme A biosynthesis, pantothenate => CoA (module M00120, complete in this genome)
(1) Pantothenate => D-4'-Phosphopantothenate. Reaction R03018.
(2) D-4'-Phosphopantothenate => (R)-4'-Phosphopantothenoyl-L-cysteine. CTP + D-4'-Phosphopantothenate + L-Cysteine <=> CMP + Diphosphate + (R)-4'-Phosphopantothenoyl-L-cysteine (R04231, EC 6.3.2.5). Catalysed by phosphopantothenoylcysteine decarboxylase / phosphopantothenate---cysteine ligase: coaBC (GSF67_15395).
(3) (R)-4'-Phosphopantothenoyl-L-cysteine => Pantetheine 4'-phosphate. (R)-4'-Phosphopantothenoyl-L-cysteine <=> Pantetheine 4'-phosphate + CO2 (R03269, EC 4.1.1.36). Catalysed by phosphopantothenoylcysteine decarboxylase / phosphopantothenate---cysteine ligase: coaBC.
(4) Pantetheine 4'-phosphate <=> Dephospho-CoA. ATP + Pantetheine 4'-phosphate <=> Diphosphate + Dephospho-CoA (R03035, EC 2.7.7.3). Catalysed by pantetheine-phosphate adenylyltransferase: coaD (GSF67_07405).
(5) Dephospho-CoA => CoA. Reaction R00130.

## Further reactions
3-Methyl-2-oxobutanoic acid => 2-Dehydropantoate. 5,10-Methylenetetrahydrofolate + 3-Methyl-2-oxobutanoic acid + H2O <=> Tetrahydrofolate + 2-Dehydropantoate (R01226, EC 2.1.2.11). Catalysed by 3-methyl-2-oxobutanoate hydroxymethyltransferase: panB (GSF67_21725).
Pantetheine 4'-phosphate <=> Dephospho-CoA. Dephospho-CoA + H2O <=> Pantetheine 4'-phosphate + AMP (R03036, EC 3.6.1.9). Catalysed by nucleoside triphosphate diphosphatase: mazG (GSF67_05945).
Pyruvate => (S)-2-Acetolactate. (S)-2-Acetolactate + CO2 <=> 2 Pyruvate (R00226, EC 2.2.1.6). Catalysed by acetolactate synthase I/III small subunit: ilvN (GSF67_09665).
(S)-2-Acetolactate => (R)-2,3-Dihydroxy-3-methylbutanoate. (R)-2,3-Dihydroxy-3-methylbutanoate + NADP+ <=> (S)-2-Acetolactate + NADPH + H+ (R04439, EC 1.1.1.86). Catalysed by ketol-acid reductoisomerase: ilvC (GSF67_09585).
(R)-2,3-Dihydroxy-3-methylbutanoate => 3-Methyl-2-oxobutanoic acid. (R)-2,3-Dihydroxy-3-methylbutanoate <=> 3-Methyl-2-oxobutanoic acid + H2O (R04441, EC 4.2.1.9). Catalysed by dihydroxy-acid dehydratase: ilvD (GSF67_09045).
5,6-Dihydrouracil => 3-Ureidopropionate. 5,6-Dihydrouracil + H2O <=> 3-Ureidopropionate (R02269, EC 3.5.2.2). Catalysed by dihydropyrimidinase: hydA (GSF67_11510).

## Modules complete in this genome
Valine/isoleucine biosynthesis, pyruvate => valine / 2-oxobutanoate => isoleucine (M00019)
Pantothenate biosynthesis, valine/L-aspartate => pantothenate (M00119)
Coenzyme A biosynthesis, pantothenate => CoA (M00120)
